1310.8 (emmamglass/PATHGENN): Alanine, aspartate and glutamate metabolism
Organism: Streptococcus sobrinus
16 reactions and 19 genes.
The model file names no subsystems; reactions are grouped by the subsystem or pathway that their identifiers have in BiGG, VMH, KEGG or MetaCyc, so a group may be only a fragment of its pathway.
Gene identifiers with a prefix, such as ssob:DK181_03195, appear to be sequence matches in KEGG and can belong to other species.

reaction | equation | compartment | EC | gene rule | PMID
rxn31885_c: 2-Oxoglutaramate amidohydrolase | 2-Oxoglutaramate + H2O ⇌ NH3 + 2-Oxoglutarate | cytosol | 3.5.1.-, 3.5.1.111, 3.5.1.3 | ssob:DK181_03195 | -
rxn27889_c: GOGAT | 2 L-Glutamate + NADP ⇌ 2-Oxoglutarate + L-Glutamine + NADPH + H+ | cytosol | 1.4.1.13 | str:Sterm_0793 | -
rxn27887_c: Glutamate Dehydrogenase 2 | H2O + NADP + L-Glutamate ⇌ NADPH + NH3 + 2-Oxoglutarate + H+ | cytosol | 1.4.1.3, 1.4.1.4 | str:Sterm_0793 or ssob:DK181_05065 | -
rxn38029_c: ALT | 2-Oxoglutarate + L-Alanine ⇌ Pyruvate + L-Glutamate | cytosol | 2.6.1.2 | lrn:CMV25_06685 or ssob:DK181_02210 | -
rxn19836_c: Glutamate-Ammonia Ligase | ATP + NH3 + L-Glutamate → ADP + Phosphate + L-Glutamine + H+ | cytosol | 6.3.1.2 | ssob:DK181_01575 | -
rxn30680_c: GLUN | H2O + L-Glutamine → NH3 + L-Glutamate | cytosol | 3.5.1.2, 3.5.1.38, 6.3.5.4 | haxi:HAALTHF_04080n or ssob:DK181_04960 or pmo:Pmob_1700 or ssob:DK181_04955 | -
rxn32371_c: Glucosamine--Fructose-6-Phosphate Aminotransferase (Isomerizing) | L-Glutamine + D-fructose-6-phosphate ⇌ L-Glutamate + D-Glucosamine phosphate | cytosol | 2.6.1.16 | ssob:DK181_04090 | -
rxn32195_c: Succinate-Semialdehyde Dehydrogenase (Nad(P)+) | 4-Oxobutanoate + H2O + NADP ⇌ NADPH + Succinate + 2 H+ | cytosol | 1.2.1.16, 1.2.1.79 | ssob:DK181_00405 | -
rxn31894_c: Succinate-semialdehyde dehydrogenase | H2O + NAD + 4-Oxobutanoate ⇌ NADH + Succinate + 2 H+ | cytosol | 1.2.1.16, 1.2.1.24 | ssob:DK181_00405 | -
rxn30618_c: ASNN | L-Asparagine + H2O → NH3 + L-Aspartate | cytosol | 3.5.1.1, 3.5.1.38 | lec:LGMK_02530 or ssob:DK181_02195 | -
rxn00348_c: Aspartate Racemase | L-Aspartate ⇌ D-Aspartate | cytosol | 5.1.1.13 | spat:A0O21_10005 | -
rxn27717_c: ARGSS | ATP + L-Aspartate + Citrulline → PPi + AMP + 2 H+ + L-Argininosuccinate | cytosol | 6.3.4.5 | ssob:DK181_01275 | -
rxn27716_c: 2-(Nomega-L-arginino)succinate arginine-lyase (fumarate-forming) | L-Argininosuccinate ⇌ L-Arginine + Fumarate | cytosol | 4.3.2.1 | ssob:DK181_01280 | -
rxn00340_c: L-Aspartate:ammonia ligase (AMP-forming) | ATP + NH3 + L-Aspartate → PPi + AMP + 2 H+ + L-Asparagine | cytosol | 6.3.1.1, 6.3.5.4 | ssob:DK181_07380 | -
rxn05984_c: L-Asparagine:2-oxo-acid aminotransferase | 2-Oxo acid + L-Asparagine ⇌ L-Amino acid + 2-Oxosuccinamate | cytosol | 2.6.1.14 | ssob:DK181_03540 | -
rxn24177_c: 2-Oxosuccinamate amidohydrolase | 2-Oxosuccinamate + H2O ⇌ Oxaloacetate + NH3 | cytosol | 3.5.1.-, 3.5.1.3 | ssob:DK181_03195 | -

Genes: lec:LGMK_02530, ssob:DK181_02195, str:Sterm_0793, ssob:DK181_05065, ssob:DK181_03195, spat:A0O21_10005, lrn:CMV25_06685, ssob:DK181_02210, haxi:HAALTHF_04080n, ssob:DK181_04960, pmo:Pmob_1700, ssob:DK181_04955, ssob:DK181_01575, ssob:DK181_00405, ssob:DK181_01280, ssob:DK181_01275, ssob:DK181_03540, ssob:DK181_04090, ssob:DK181_07380